# Biosynthesis of nucleotide sugars - Biomphalaria glabrata (bloodfluke planorb)
KEGG pathway bgt01250
Organism: Biomphalaria glabrata (bloodfluke planorb) (Eukaryotes > Animals > other Protostomes > Mollusks)
Derived from the reference map by orthology, which does not show that the pathway is active here.
Only part of this genome's gene assignments is listed here.
Class: Pathway map

[UDP-GlcNAc biosynthesis, eukaryotes, Fru-6P => UDP-GlcNAc (module M00892, complete in this genome)]
(1) D-Fructose 6-phosphate => D-Glucosamine 6-phosphate. L-Glutamine + D-Fructose 6-phosphate <=> L-Glutamate + D-Glucosamine 6-phosphate (R00768, EC 2.6.1.16). Catalysed by glutamine---fructose-6-phosphate transaminase (isomerizing): 106052123, 106067969.
(2) D-Glucosamine 6-phosphate => N-Acetyl-D-glucosamine 6-phosphate. Acetyl-CoA + D-Glucosamine 6-phosphate <=> CoA + N-Acetyl-D-glucosamine 6-phosphate (R02058, EC 2.3.1.4). Catalysed by glucosamine-phosphate N-acetyltransferase: 106069569.
(3) N-Acetyl-D-glucosamine 6-phosphate <=> N-Acetyl-alpha-D-glucosamine 1-phosphate (R08193, EC 5.4.2.3). Catalysed by phosphoacetylglucosamine mutase: 106063287.
(4) N-Acetyl-alpha-D-glucosamine 1-phosphate => UDP-N-acetyl-alpha-D-glucosamine. UTP + N-Acetyl-alpha-D-glucosamine 1-phosphate <=> Diphosphate + UDP-N-acetyl-alpha-D-glucosamine (R00416, EC 2.7.7.23). Catalysed by UDP-N-acetylglucosamine/UDP-N-acetylgalactosamine diphosphorylase: 106061083.

[UDP-Glc biosynthesis, Glc => UDP-Glc (module M00549, complete in this genome)]
(1) alpha-D-Glucose => alpha-D-Glucose 6-phosphate. ATP + alpha-D-Glucose <=> ADP + alpha-D-Glucose 6-phosphate (R01786, EC 2.7.1.1). Catalysed by hexokinase: 106068567, 106070880.
(2) alpha-D-Glucose 6-phosphate => D-Glucose 1-phosphate. D-Glucose 1-phosphate <=> alpha-D-Glucose 6-phosphate (R00959, EC 5.4.2.2). Catalysed by phosphoglucomutase: 106064351; phosphoglucomutase / phosphopentomutase: 106068484.
(3) D-Glucose 1-phosphate => UDP-glucose. UTP + D-Glucose 1-phosphate <=> Diphosphate + UDP-glucose (R00289, EC 2.7.7.9). Catalysed by UTP--glucose-1-phosphate uridylyltransferase: 106051987.

[GDP-Man biosynthesis, Man => GDP-Man (module M01015, complete in this genome)]
(1) D-Mannose => D-Mannose 6-phosphate. ATP + D-Mannose <=> ADP + D-Mannose 6-phosphate (R01326, EC 2.7.1.1). Catalysed by hexokinase: 106068567, 106070880.
(2) D-Mannose 6-phosphate <=> D-Mannose 1-phosphate (R01818, EC 5.4.2.8). Catalysed by phosphomannomutase: 106061815.
(3) D-Mannose 1-phosphate => GDP-mannose. GTP + D-Mannose 1-phosphate <=> Diphosphate + GDP-mannose (R00885, EC 2.7.7.13). Catalysed by mannose-1-phosphate guanylyltransferase: 106052115, 106057273.

[UDP-Gal biosynthesis, Gal => UDP-Gal (module M00554, complete in this genome)]
(1) alpha-D-Galactose => alpha-D-Galactose 1-phosphate. ATP + alpha-D-Galactose <=> ADP + alpha-D-Galactose 1-phosphate (R01092, EC 2.7.1.6). Catalysed by galactokinase: 106071277.
(2) alpha-D-Galactose 1-phosphate => UDP-alpha-D-galactose. UDP-glucose + alpha-D-Galactose 1-phosphate <=> D-Glucose 1-phosphate + UDP-alpha-D-galactose (R00955, EC 2.7.7.12). Catalysed by UDPglucose--hexose-1-phosphate uridylyltransferase: 106054589.

[GDP-L-Fuc biosynthesis, GDP-Man => GDP-L-Fuc (module M01016, complete in this genome)]
(1) GDP-mannose => GDP-4-dehydro-6-deoxy-D-mannose. GDP-mannose <=> GDP-4-dehydro-6-deoxy-D-mannose + H2O (R00888, EC 4.2.1.47). Catalysed by GDPmannose 4,6-dehydratase: 106056897.
(2) GDP-4-dehydro-6-deoxy-D-mannose => GDP-L-fucose. GDP-L-fucose + NADP+ <=> GDP-4-dehydro-6-deoxy-D-mannose + NADPH + H+ (R05692, EC 1.1.1.271). Catalysed by GDP-L-fucose synthase: 106076704.

[GDP-L-Fuc biosynthesis, L-Fuc => GDP-L-Fuc (module M01001, complete in this genome)]
(1) L-Fucose => L-Fucose 1-phosphate. ATP + L-Fucose <=> ADP + L-Fucose 1-phosphate (R03161, EC 2.7.1.52). Catalysed by fucokinase: 106068288.
(2) L-Fucose 1-phosphate => GDP-L-fucose. GTP + L-Fucose 1-phosphate <=> Diphosphate + GDP-L-fucose (R01951, EC 2.7.7.30). Catalysed by fucose-1-phosphate guanylyltransferase: 106058818.

[UDP-Xyl/L-Ara biosynthesis, UDP-Glc => UDP-Xyl => UDP-L-Ala (module M00997, partly present)]
(1) UDP-glucose => UDP-glucuronate. UDP-glucose + H2O + 2 NAD+ <=> UDP-glucuronate + 2 NADH + 2 H+ (R00286, EC 1.1.1.22). Catalysed by UDPglucose 6-dehydrogenase: 106064421.
(2) UDP-glucuronate => UDP-D-xylose. UDP-glucuronate <=> UDP-D-xylose + CO2 (R01384, EC 4.1.1.35). Catalysed by UDP-glucuronate decarboxylase: 106078452.
(3) UDP-D-xylose <=> UDP-L-arabinose. Reaction R01473.

[Further reactions]
* D-Fructose 6-phosphate <=> D-Mannose 6-phosphate. D-Mannose 6-phosphate <=> D-Fructose 6-phosphate (R00772, EC 5.3.1.8). Catalysed by mannose-6-phosphate isomerase: 106064898.
* N-Acetyl-alpha-D-galactosamine 1-phosphate => UDP-N-acetyl-D-galactosamine. UTP + N-Acetyl-alpha-D-galactosamine 1-phosphate <=> Diphosphate + UDP-N-acetyl-D-galactosamine (R10183, EC 2.7.7.83). Catalysed by UDP-N-acetylglucosamine/UDP-N-acetylgalactosamine diphosphorylase: 106061083.
* myo-Inositol => D-Glucuronate. myo-Inositol + Oxygen <=> D-Glucuronate + H2O (R01184, EC 1.13.99.1). Catalysed by inositol oxygenase: 106078425.
* N-Acetyl-D-glucosamine => N-Acetyl-D-glucosamine 6-phosphate. ATP + N-Acetyl-D-glucosamine <=> ADP + N-Acetyl-D-glucosamine 6-phosphate (R01201, EC 2.7.1.59). Catalysed by N-acetylglucosamine kinase: 106059028.
* UDP-glucose <=> UDP-alpha-D-galactose (R00291, EC 5.1.3.2). Catalysed by UDP-glucose 4-epimerase: 106060270, 106064334.
* alpha-D-Glucose 6-phosphate <=> D-Fructose 6-phosphate (R13199, EC 5.3.1.9). Catalysed by glucose-6-phosphate isomerase: 106063350.
* D-Fructose => D-Fructose 6-phosphate. ATP + D-Fructose <=> ADP + D-Fructose 6-phosphate (R00760, EC 2.7.1.1). Catalysed by hexokinase: 106068567, 106070880.
* D-Glucosamine => D-Glucosamine 6-phosphate. ATP + D-Glucosamine <=> ADP + D-Glucosamine 6-phosphate (R01961, EC 2.7.1.1). Catalysed by hexokinase: 106068567, 106070880.
* N-Acetyl-D-galactosamine => N-Acetyl-alpha-D-galactosamine 1-phosphate. N-Acetyl-D-galactosamine + ATP <=> N-Acetyl-alpha-D-galactosamine 1-phosphate + ADP (R08967, EC 2.7.1.157). Catalysed by N-acetylgalactosamine kinase: 106065030.

[Modules complete in this genome]
* UDP-Glc biosynthesis, Glc => UDP-Glc (M00549)
* UDP-Gal biosynthesis, Gal => UDP-Gal (M00554)
* UDP-GlcNAc biosynthesis, eukaryotes, Fru-6P => UDP-GlcNAc (M00892)
* GDP-L-Fuc biosynthesis, GDP-Man => GDP-L-Fuc (M01016)
* UDP-GlcNAc biosynthesis, GlcNAc => UDP-GlcNAc (M01003)
* GDP-Man biosynthesis, Man => GDP-Man (M01015)
* GDP-L-Fuc biosynthesis, L-Fuc => GDP-L-Fuc (M01001)
* GDP-Man biosynthesis, Fru-6P => GDP-Man (M01000)
